One subsystem of 1354.41 (emmamglass/PATHGENN), a genome-scale metabolic model of Enterococcus hirae: 42 reactions and 16 genes.
The model file names no subsystems; reactions are grouped by the subsystem or pathway that their identifiers have in BiGG, VMH, KEGG or MetaCyc, so a group may be only a fragment of its pathway.
Gene identifiers with a prefix, such as ehr:EHR_10285, appear to be sequence matches in KEGG and can belong to other species.

- R-3-hydroxypalmitoyl-acyl-carrierprotein- + NADP + 2 H+ ⇌ 3-oxohexadecanoyl-acp + NADPH in the cytosol. (3R)-3-Hydroxypalmitoyl-[acyl-carrier-protein]:NADP+ oxidoreductase (EC 1.1.1.100, 2.3.1.85, 2.3.1.86), encoded by ehr:EHR_10285 or ehr:EHR_14215 or hyh:D3Y59_07045 or mye:AB431_13245 or ehr:EHR_04180.
- Myristoyl-ACP + Malonyl-acyl-carrierprotein- ⇌ CO2 + 3-oxohexadecanoyl-acp + ACP in the cytosol. 3-oxoacyl-[acyl-carrier-protein] synthase (EC 2.3.1.179, 2.3.1.180, 2.3.1.41), encoded by ehr:EHR_14210 or lsp:Bsph_2804.
- Octanoyl-ACP + H2O ⇌ octanoate + ACP + H+ in the cytosol. Fatty-Acyl-Acp Hydrolase (N-C8:0) (EC 3.1.2.-, 3.1.2.14), encoded by ehr:EHR_07655.
- Decanoyl-ACP + H2O ⇌ Decanoate + H+ + ACP in the cytosol. Fatty-Acyl-Acp Hydrolase (N-C10:0) (EC 3.1.2.-, 3.1.2.14), encoded by ehr:EHR_07655.
- Dodecanoyl-ACP + H2O ⇌ ddca + H+ + ACP in the cytosol. 3.1.2.21-RXN (EC 3.1.2.14), encoded by ehr:EHR_07655.
- Butyryl-ACP + Malonyl-acyl-carrierprotein- ⇌ CO2 + 3-Oxohexanoyl-[acp] + ACP in the cytosol. 3-oxo-hexanoyl-[acyl-carrier protein] synthase (EC 2.3.1.179, 2.3.1.180, 2.3.1.41), encoded by ehr:EHR_14210 or lsp:Bsph_2804.
- D-3-Hydroxyhexanoyl-[acp] + NADP ⇌ 3-Oxohexanoyl-[acp] + NADPH in the cytosol. 3-Hydroxyhexanoyl-[Acyl-Carrier Protein] Reductase (EC 1.1.1.100, 2.3.1.85, 2.3.1.86), encoded by ehr:EHR_10285 or ehr:EHR_14215 or hyh:D3Y59_07045 or mye:AB431_13245 or ehr:EHR_04180.
- Octanoyl-ACP + Malonyl-acyl-carrierprotein- ⇌ CO2 + 3-oxodecanoyl-acp + ACP in the cytosol. 3-oxo-decanoyl-[acyl-carrier protein] synthase (EC 2.3.1.179, 2.3.1.180, 2.3.1.41), encoded by ehr:EHR_14210 or lsp:Bsph_2804.
- (R)-3-Hydroxydecanoyl-[acyl-carrier protein] + NADP ⇌ 3-oxodecanoyl-acp + NADPH + H+ in the cytosol. (3R)-3-Hydroxydecanoyl-[acyl-carrier-protein]:NADP+ oxidoreductase (EC 1.1.1.100, 2.3.1.85, 2.3.1.86), encoded by ehr:EHR_10285 or ehr:EHR_14215 or hyh:D3Y59_07045 or mye:AB431_13245 or ehr:EHR_04180.
- Dodecanoyl-ACP + Malonyl-acyl-carrierprotein- ⇌ CO2 + 3-oxotetradecanoyl-acp + ACP in the cytosol. Beta-Ketoacyl-Acp Synthetase (EC 2.3.1.179, 2.3.1.180, 2.3.1.41), encoded by ehr:EHR_14210 or lsp:Bsph_2804.
- HMA + NADP ⇌ 3-oxotetradecanoyl-acp + NADPH in the cytosol. 3-Oxo-Meristoyl-[Acyl-Carrier Protein] Reductase (EC 1.1.1.100, 2.3.1.85, 2.3.1.86), encoded by ehr:EHR_10285 or ehr:EHR_14215 or hyh:D3Y59_07045 or mye:AB431_13245 or ehr:EHR_04180.
- Hexanoyl-ACP + H+ + Malonyl-acyl-carrierprotein- ⇌ CO2 + 3-oxooctanoyl-acp + ACP in the cytosol. 3-oxo-octanoyl-[acyl-carrier protein] synthase (EC 2.3.1.179, 2.3.1.180, 2.3.1.41), encoded by ehr:EHR_14210 or lsp:Bsph_2804.
- (R)-3-Hydroxyoctanoyl-[acyl-carrier protein] + NADP ⇌ 3-oxooctanoyl-acp + NADPH + H+ in the cytosol. (3R)-3-Hydroxyoctanoyl-[acyl-carrier-protein]:NADP+ oxidoreductase (EC 1.1.1.100, 2.3.1.85, 2.3.1.86), encoded by ehr:EHR_10285 or ehr:EHR_14215 or hyh:D3Y59_07045 or mye:AB431_13245 or ehr:EHR_04180.
- Acetyl-ACP + Malonyl-acyl-carrierprotein- ⇌ CO2 + Acetoacetyl-ACP + ACP in the cytosol. Acetoacetyl-[Acyl-Carrier Protein] Synthase (EC 2.3.1.179, 2.3.1.180, 2.3.1.41), encoded by ehr:EHR_14210 or lsp:Bsph_2804.
- (R)-3-Hydroxybutanoyl-[acyl-carrier protein] + NADP ⇌ Acetoacetyl-ACP + NADPH in the cytosol. (3R)-3-Hydroxybutanoyl-[acyl-carrier protein]:NADP+ oxidoreductase (EC 1.1.1.100, 2.3.1.85, 2.3.1.86), encoded by ehr:EHR_10285 or ehr:EHR_14215 or hyh:D3Y59_07045 or mye:AB431_13245 or ehr:EHR_04180.
- Decanoyl-ACP + Malonyl-acyl-carrierprotein- ⇌ CO2 + 3-oxododecanoyl-acp + ACP in the cytosol. 3-oxo-dodecanoyl-[acyl-carrier protein] synthase (EC 2.3.1.179, 2.3.1.180, 2.3.1.41), encoded by ehr:EHR_14210 or lsp:Bsph_2804.
- D-3-Hydroxydodecanoyl-[acp] + NADP ⇌ 3-oxododecanoyl-acp + NADPH in the cytosol. 3-Oxo-Dodecanoyl-[Acyl-Carrier Protein] Reductase (EC 1.1.1.100, 2.3.1.85, 2.3.1.86), encoded by ehr:EHR_10285 or ehr:EHR_14215 or hyh:D3Y59_07045 or mye:AB431_13245 or ehr:EHR_04180.
- hexadecanoyl-acp + H+ + Malonyl-acyl-carrierprotein- ⇌ 3-Oxostearoyl-[acp] + CO2 + ACP in the cytosol. 3-Oxoacyl-[Acyl-Carrier-Protein] Synthase Homolog (EC 2.3.1.-, 2.3.1.179, 2.3.1.41), encoded by ehr:EHR_14210 or lsp:Bsph_2804.
- H+ + Malonyl-CoA + ACP ⇌ CoA + Malonyl-acyl-carrierprotein- in the cytosol. FabD (EC 2.3.1.39, 2.3.1.85, 2.3.1.86), encoded by ehr:EHR_14220.
- Acetyl-CoA + ACP → CoA + Acetyl-ACP in the cytosol. acetyl-CoA:[acyl-carrier-protein] S-acetyltransferase (EC 2.3.1.179, 2.3.1.180, 2.3.1.38), no gene assigned.
- (R)-3-Hydroxyoctanoyl-[acyl-carrier protein] ⇌ (2E)-Octenoyl-[acp] + H2O in the cytosol. Fatty-Acid Synthase (EC 2.3.1.85, 2.3.1.86, 4.2.1.58), encoded by ehr:EHR_12420 or ehr:EHR_14200.
- NADPH + H+ + (2E)-Octenoyl-[acp] ⇌ NADP + Octanoyl-ACP in the cytosol. Enoyl-[Acyl-Carrier-Protein] Reductase (Nadph) (N-C8:0) (EC 1.3.1.10, 1.3.1.39, 2.3.1.85), encoded by ehr:EHR_12425.
- NAD + Octanoyl-ACP ⇌ NADH + H+ + (2E)-Octenoyl-[acp] in the cytosol. Trans Oct-2-Enoyl-[Acp] Reductase (EC 1.3.1.9, 2.3.1.86), encoded by ehr:EHR_12425.
- D-3-Hydroxyhexanoyl-[acp] ⇌ (2E)-Hexenoyl-[acp] + H2O in the cytosol. Fatty-Acid Synthase (EC 2.3.1.85, 2.3.1.86, 4.2.1.58), encoded by ehr:EHR_12420 or ehr:EHR_14200.
- NADPH + H+ + (2E)-Hexenoyl-[acp] ⇌ NADP + Hexanoyl-ACP in the cytosol. Enoyl-[Acyl-Carrier-Protein] Reductase (Nadph) (N-C6:0) (EC 1.3.1.10, 1.3.1.39, 2.3.1.85), encoded by ehr:EHR_12425.
- NAD + Hexanoyl-ACP ⇌ NADH + H+ + (2E)-Hexenoyl-[acp] in the cytosol. Trans Hex-2-Enoyl-[Acp]-Reductase (EC 1.3.1.9, 2.3.1.86), encoded by ehr:EHR_12425.
- (R)-3-Hydroxydecanoyl-[acyl-carrier protein] ⇌ (2E)-Decenoyl-[acp] + H2O + H+ in the cytosol. Fatty-Acid Synthase (EC 2.3.1.85, 2.3.1.86, 4.2.1.58), encoded by ehr:EHR_12420 or ehr:EHR_14200.
- NAD + Decanoyl-ACP ⇌ NADH + 2 H+ + (2E)-Decenoyl-[acp] in the cytosol. 2enoyl-acp reductase (c10:0) (EC 1.3.1.9, 2.3.1.86), encoded by ehr:EHR_12425.
- NADPH + 2 H+ + (2E)-Decenoyl-[acp] ⇌ NADP + Decanoyl-ACP in the cytosol. Enoyl-[Acyl-Carrier-Protein] Reductase (Nadph) (N-C10:0) (EC 1.3.1.10, 2.3.1.85), encoded by ehr:EHR_12425.
- (R)-3-Hydroxybutanoyl-[acyl-carrier protein] ⇌ But-2-enoyl-[acyl-carrier protein] + H2O in the cytosol. Crotonoyl-[Acyl-Carrier-Protein] Hydratase (EC 4.2.1.58), encoded by ehr:EHR_12420 or ehr:EHR_14200.
- NAD + Butyryl-ACP ⇌ NADH + 2 H+ + But-2-enoyl-[acyl-carrier protein] in the cytosol. 2enoyl-acp reductase (c4:0) (EC 1.3.1.9, 2.3.1.86), encoded by ehr:EHR_12425.
- NADPH + 2 H+ + But-2-enoyl-[acyl-carrier protein] ⇌ NADP + Butyryl-ACP in the cytosol. Enoyl-[Acyl-Carrier-Protein] Reductase (Nadph) (N-C4:0) (EC 1.3.1.10), encoded by ehr:EHR_12425.
- D-3-Hydroxydodecanoyl-[acp] ⇌ (2E)-Dodecenoyl-[acp] + H2O in the cytosol. Fatty-Acid Synthase (EC 2.3.1.85, 2.3.1.86, 4.2.1.58), encoded by ehr:EHR_12420 or ehr:EHR_14200.
- NAD + Dodecanoyl-ACP ⇌ NADH + 2 H+ + (2E)-Dodecenoyl-[acp] in the cytosol. Trans Dodec-2-Enoyl-[Acp] Reductase (EC 1.3.1.9, 2.3.1.86), encoded by ehr:EHR_12425.
- NADPH + 2 H+ + (2E)-Dodecenoyl-[acp] ⇌ NADP + Dodecanoyl-ACP in the cytosol. Enoyl-[Acyl-Carrier-Protein] Reductase (Nadph) (N-C12:0) (EC 1.3.1.10, 1.3.1.39, 2.3.1.85), encoded by ehr:EHR_12425.
- HMA ⇌ (2E)-Tetradecenoyl-[acp] + H2O in the cytosol. Fatty-Acid Synthase (EC 2.3.1.85, 2.3.1.86, 4.2.1.59), encoded by ehr:EHR_12420 or ehr:EHR_14200.
- NAD + Myristoyl-ACP ⇌ NADH + 2 H+ + (2E)-Tetradecenoyl-[acp] in the cytosol. C-acyltransferase(decarboxylating, oxoacyl- and enoyl-reducing) (EC 1.3.1.9, 2.3.1.86), encoded by ehr:EHR_12425.
- NADP + Myristoyl-ACP ⇌ NADPH + 2 H+ + (2E)-Tetradecenoyl-[acp] in the cytosol. C-acyltransferase(decarboxylating, oxoacyl- and enoyl-reducing and (EC 1.3.1.10, 2.3.1.85), encoded by ehr:EHR_12425.
- 2 H+ + R-3-hydroxypalmitoyl-acyl-carrierprotein- ⇌ (2E)-Hexadecenoyl-[acp] + H2O in the cytosol. Fatty-Acid Synthase (EC 2.3.1.85, 2.3.1.86, 4.2.1.61), encoded by ehr:EHR_12420 or ehr:EHR_14200.
- NADPH + H+ + (2E)-Hexadecenoyl-[acp] ⇌ NADP + hexadecanoyl-acp in the cytosol. Hexadecanoyl-[Acyl-Carrier Protein:Malonyl-Coa (EC 1.3.1.10, 2.3.1.85), encoded by ehr:EHR_12425.
- NAD + hexadecanoyl-acp ⇌ NADH + H+ + (2E)-Hexadecenoyl-[acp] in the cytosol. 2enoyl-acp reductase (c16:0) (EC 1.3.1.9, 2.3.1.86), encoded by ehr:EHR_12425.
- ATP + Acetyl-CoA + H2CO3 → Malonyl-CoA + ADP + Phosphate + H+ in the cytosol. ACCOACr (EC 6.4.1.2), encoded by ehr:EHR_14205 or edu:LIU_05780 or ehr:EHR_14175 or edu:LIU_05785.

Genes: ehr:EHR_10285, ehr:EHR_14215, hyh:D3Y59_07045, mye:AB431_13245, ehr:EHR_04180, ehr:EHR_12420, ehr:EHR_14200, ehr:EHR_07655, ehr:EHR_14210, lsp:Bsph_2804, ehr:EHR_14205, edu:LIU_05780, ehr:EHR_14175, edu:LIU_05785, ehr:EHR_14220, ehr:EHR_12425

Subsystem: Fatty acid biosynthesis